One subsystem of KBase model GCF_001548075.1, a genome-scale metabolic model of Rhodovulum sulfidophilum: 18 reactions and 8 genes.
The model file names no subsystems; reactions are grouped by the subsystem or pathway that their identifiers have in BiGG, VMH, KEGG or MetaCyc, so a group may be only a fragment of its pathway.

1. phosphoenolpyruvate:D-arabinose-5-phosphate C-(1-carboxyvinyl)transferase (phosphate-hydrolysing, 2-carboxy-2-oxoethyl-forming), EC 2.5.1.55, 4.1.2.16
   H2O + Phosphoenolpyruvate + D-Arabinose5-phosphate → Phosphate + 3-Deoxy-D-manno-octulosonate8-phosphate  (cytosol)
   Genes: NHU_RS04335

2. 3-Deoxy-D-manno-octulosonate-8-phosphate 8-phosphohydrolase, EC 3.1.3.45
   H2O + 3-Deoxy-D-manno-octulosonate8-phosphate → Phosphate + KDO  (cytosol)

3. CTP:3-deoxy-D-manno-octulosonate cytidylyltransferase, EC 2.7.7.38
   CTP + KDO → PPi + H+ + CMP-KDO  (cytosol)
   Genes: NHU_RS18875

4. CMP-3-deoxy-D-manno-oct-2-ulosonate:lipid IVA 3-deoxy-D-manno-oct-2-ulosonate transferase, EC 2.4.99.12
   CMP-KDO + Lipid IV(A) → CMP + H+ + KDO-lipid IV(A)  (cytosol)

5. CMP-3-deoxy-D-manno-oct-2-ulosonate:(KDO)-lipid IVA 3-deoxy-D-manno-oct-2-ulosonate transferase, EC 2.4.99.13
   CMP-KDO + KDO-lipid IV(A) → CMP + H+ + kdo2-lipid iva  (cytosol)

6. Endotoxin Synthesis (lauroyl transferase), EC 2.3.1.-, 2.3.1.241
   kdo2-lipid iva + Dodecanoyl-ACP → Lauroyl-KDO2-lipid IV(A) + ACP  (cytosol)
   Genes: NHU_RS13850

7. Endotoxin Synthesis (myristoyl transferase), EC 2.3.1.-
   Lauroyl-KDO2-lipid IV(A) + Myristoyl-ACP → kdo2-lipid a + ACP  (cytosol)

8. (R)-3-Hydroxytetradecanoly-[acyl-carrier-protein]:UDP-N-acetyl-glucosamine 3-O-(3-hydroxytetradecanoyl)transferase, EC 2.3.1.129
   UDP-N-acetylglucosamine + H+ + HMA → UDP-3-O-(beta-hydroxymyristoyl)-N-acetylglucosamine + ACP  (cytosol)
   Genes: NHU_RS09755

9. UDP-3-O-[(3R)-3-hydroxymyristoyl]-N-acetylglucosamine amidohydrolase, EC 3.5.1.108
   H2O + UDP-3-O-(beta-hydroxymyristoyl)-N-acetylglucosamine ⇌ Acetate + UDP-3-O-(beta-hydroxymyristoyl)-D-glucosamine  (cytosol)
   Genes: NHU_RS13775

10. (3R)-3-hydroxymyristoyl-[acyl-carrier protein]:UDP-3-O-[(3R)-3-hydroxymyristoyl]-alpha-D-glucosamine N-acetyltransferase, EC 2.3.1.191
   UDP-3-O-(beta-hydroxymyristoyl)-D-glucosamine + HMA → UDP-2,3-bis(3-hydroxytetradecanoyl)glucosamine + ACP  (cytosol)
   Genes: NHU_RS09065

11. UDP-2,3-bis(3-hydroxytetradecanoyl)glucosamine:2,3-bis-(3-hydroxytetradecanoyl)-alpha-D-glucosaminyl-1-phosphate 2,3-bis(3-hydroxytetradecanoyl)-glucosaminyltransferase, EC 2.4.1.182
   UDP-2,3-bis(3-hydroxytetradecanoyl)glucosamine + Lipid X ⇌ UDP + Lipid A disaccharide  (cytosol)
   Genes: NHU_RS09745

12. ATP:2,3,2',3'-tetrakis(3-hydroxytetradecanoyl)-D-glucosaminyl-beta-D-1,6-glucosaminyl-alpha-phosphate 4-O'-phosphotransferase, EC 2.7.1.130
   ATP + Lipid A disaccharide ⇌ ADP + H+ + Lipid IV(A)  (cytosol)
   Genes: NHU_RS00390

13. UDP-2,3-bis[(3R)-3-hydroxymyristoyl]-alpha-D-glucosamine 2,3-bis[(3R)-3-hydroxymyristoyl]-beta-D-glucosaminyl 1-phosphate phosphohydrolase, EC 3.6.1.54
   H2O + UDP-2,3-bis(3-hydroxytetradecanoyl)glucosamine → 2 H+ + UMP + Lipid X  (cytosol)

14. D-glycero-beta-D-manno-heptose-7-phosphate aldose-ketose-isomerase, EC 5.3.1.28
   Sedoheptulose7-phosphate → D-Glycero-D-manno-heptose7-phosphate  (cytosol)

15. ATP:D-glycero-beta-D-manno-heptose 7-phosphate 1-phosphotransferase, EC 2.7.1.167
   ATP + D-Glycero-D-manno-heptose7-phosphate → ADP + H+ + D-Glycero-D-manno-heptose1-7-bisphosphate  (cytosol)

16. D-glycero-beta-D-manno-heptose 1,7-bisphosphate 7-phosphohydrolase, EC 3.1.3.82
   H2O + D-Glycero-D-manno-heptose1-7-bisphosphate → Phosphate + D-Glycero-D-manno-heptose1-phosphate  (cytosol)

17. ATP:D-glycero-beta-D-manno-heptose 1-phosphate adenylyltransferase, EC 2.7.7.70
   ATP + D-Glycero-D-manno-heptose1-phosphate → PPi + ADP-D-glycero-D-manno-heptose  (cytosol)

18. ADP-D-glycero-D-manno-heptose 6-epimerase, EC 5.1.3.20
   ADP-D-glycero-D-manno-heptose → ADP-L-glycero-D-manno-heptose  (cytosol)

Subsystem: Lipopolysaccharide biosynthesis